allOutput (diCenzo-GC/S_meliloti_pSymA_swapping): Methane metabolism
Organism: an organism or community that the file does not name
7 reactions and 11 genes.
The model file names no subsystems; reactions are grouped by the subsystem or pathway that their identifiers have in BiGG, VMH, KEGG or MetaCyc, so a group may be only a fragment of its pathway.

1. D-Fructose-1,6-bisphosphate 1-phosphohydrolase (rxn00549_c0), EC 3.1.3.11
   H2O + D-fructose-1,6-bisphosphate -> H+ + Phosphate + D-fructose-6-phosphate  (cytosol)
   Genes: (Annotated_BL225C.CDS.13177 or unknown gene) or ((unknown gene))

2. D-Fructose-1,6-bisphosphate D-glyceraldehyde-3-phosphate-lyase (rxn00786_c0), EC 4.1.2.13
   D-fructose-1,6-bisphosphate <-> Glycerone-phosphate + Glyceraldehyde3-phosphate  (cytosol)
   Genes: ((Annotated_BL225C.CDS.12532 or Annotated_BL225C.CDS.13180) or smc03983) or ((smc03983))

3. Trimethylamine-N-oxide formaldehyde-lyase (rxn01818), EC 4.1.2.32
   H+ + (CH3)3NO <-> Formaldehyde + (CH3)2NH  (cytosol)
   Genes: smc04148 or smc04148

4. S-(hydroxymethyl)glutathione synthase (rxn04791), EC 4.4.1.22
   GSH + Formaldehyde <-> S-(Hydroxymethyl)glutathione  (cytosol)
   Genes: Annotated_BL225C.CDS.13186

5. S-(hydroxymethyl)glutathione dehydrogenase (rxn04792), EC 1.-.-.-, 1.1.1.284
   NAD + S-(Hydroxymethyl)glutathione <-> NADH + H+ + S-Formylglutathione  (cytosol)
   Genes: (Annotated_BL225C.CDS.13203 or smc01270) or (smc01270)

6. S-Formylglutathione hydrolase (rxn00377), EC 3.1.2.12
   H2O + S-Formylglutathione <-> GSH + H+ + Formate  (cytosol)
   Genes: (Annotated_BL225C.CDS.13202 or smc01273) or (smc01273)

7. Trimethylamine dehydrogenase (rxn06177), EC 1.5.8.2
   H2O + (CH3)3N + Electron-transferring flavoprotein <-> Formaldehyde + (CH3)2NH + Reduced electron-transferring flavoprotein  (cytosol)
   Genes: Annotated_BL225C.CDS.11076